One subsystem of Streptococcus pyogenes MGAS10270 SEED model (ModelSEED/ProjectNotebooks), a genome-scale metabolic model of Streptococcus pyogenes MGAS10270: 9 reactions and 9 genes.

1. (S)-3-Hydroxy-3-methylglutaryl-CoA acetoacetyl-CoA-lyase, EC 2.3.3.10
   H2O + Acetyl-CoA + Acetoacetyl-CoA => CoA + H+ + HMG-CoA  (cytosol)
   Genes: peg.745

2. (R)-Mevalonate:NADP+ oxidoreductase (CoA acylating), EC 1.1.1.34
   2 NADPH + 2 H+ + HMG-CoA => 2 NADP + CoA + Mevalonic acid  (cytosol)
   Genes: peg.744

3. ATP:(R)-mevalonate 5-phosphotransferase, EC 2.7.1.36
   ATP + Mevalonic acid <=> ADP + 5-phosphomevalonate  (cytosol)
   Genes: peg.740

4. ATP:(R)-5-phosphomevalonate phosphotransferase, EC 2.7.4.2
   ATP + 5-phosphomevalonate <=> ADP + 5-diphosphomevalonate  (cytosol)
   Genes: peg.742

5. ATP:(R)-5-diphosphomevalonate carboxy-lyase (dehydrating), EC 4.1.1.33
   ATP + 5-diphosphomevalonate => ADP + Phosphate + CO2 + Isopentenyldiphosphate  (cytosol)
   Genes: peg.741

6. Isopentenyl-diphosphate delta3-delta2-isomerase, EC 5.3.3.2
   Isopentenyldiphosphate <=> DMAPP  (cytosol)
   Genes: peg.743

7. di-trans,poly-cis-Decaprenyl-diphosphate:isopentenyl-diphosphate, EC 2.5.1.31
   7 Isopentenyldiphosphate + trans,trans,cis-Geranylgeranyl diphosphate => 7 PPi + Bactoprenyl diphosphate  (cytosol)
   Genes: peg.1744

8. Farnesyl diphosphate:Isopentenyl diphosphate farnesyl transferase, EC 2.5.1.-
   Isopentenyldiphosphate + Farnesyldiphosphate => PPi + trans,trans,cis-Geranylgeranyl diphosphate  (cytosol)
   Genes: peg.1744

9. ATP: 4-(Cytidine 5'-diphospho)-2-C-methyl-D-erythritol, EC 2.7.1.148
   ATP + 4--cytidine5-diphospho-2-C-methyl-D-erythritol <=> ADP + 2-phospho-4--cytidine5-diphospho-2-C-methyl-D-erythritol  (cytosol)
   Genes: peg.77 and peg.78

Genes: peg.745, peg.77, peg.78, peg.743, peg.1744, peg.742, peg.740, peg.741, peg.744

Subsystem: Mevalonate Branch of Isoprenoid Biosynthesis